A KEGG organism pathway
Organism: Acinetobacter baumannii BJAB0715 (Prokaryotes > Bacteria > other Gammaproteobacteria > Acinetobacter)
The steps and any description are KEGG's general ones. This genome's genes are matched to them by orthology.

Genes
* BJAB0715_03412: Preprotein translocase subunit SecY [K03076]
* BJAB0715_00323: Preprotein translocase subunit SecE [K03073]
* BJAB0715_00372: Preprotein translocase subunit SecG [K03075]
* BJAB0715_03316: Preprotein translocase subunit SecD [K03072]
* BJAB0715_03317: Preprotein translocase subunit SecF [K03074]
* BJAB0715_03315: Preprotein translocase subunit YajC [K03210]
* BJAB0715_00020: Preprotein translocase subunit YidC [K03217]
* BJAB0715_03261: Preprotein translocase subunit SecA (ATPase, RNA helicase) [K03070; EC 7.4.2.8]
* BJAB0715_00548: Preprotein translocase subunit SecB [K03071]
* BJAB0715_00785: Signal recognition particle GTPase [K03106; EC 3.6.5.4]
* BJAB0715_02193: Signal recognition particle GTPase [K03110]
* BJAB0715_00506: Sec-independent protein secretion pathway component [K03116]
* BJAB0715_00505: Sec-independent protein secretion pathway component [K03117]
* BJAB0715_00504: Sec-independent protein secretion pathway component TatC [K03118]
* BJAB0715_02927: Signal peptidase I [K03100; EC 3.4.21.89]
* BJAB0715_00058: Lipoprotein signal peptidase [K03101; EC 3.4.23.36]

The pathway described above: Protein export - Acinetobacter baumannii BJAB0715
KEGG pathway abab03060
Class: Genetic Information Processing > Folding, sorting and degradation

The protein export is the active transport of proteins from the cytoplasm to the exterior of the cell, or to the periplasmic compartment in Gram-negative bacteria. The sec dependent pathway is the general protein export system that transports newly synthesized proteins into or across the cell membrane. The translocation channel is formed from a conserved trimeric membrane protein complex, called the Sec61/SecY complex. The twin-arginine translocation (Tat) pathway is another protein transport system that transports folded proteins in bacteria, archaea, and chloroplasts. Many Tat systems comprise three functionally different membrane proteins, TatA, TatB, and TatC, but TatA and TatE seem to have overlapping functions, with TatA having by far the more important role.
